Channel-type facilitator in an organism or community that the file does not name
Subsystem of SRR9205703.asm1 (Gibbons-Lab/2021_microbiome_course_data), a genome-scale metabolic model of an organism or community that the file does not name. It holds 3 reactions and 6 genes.
The model file names no subsystems; reactions are grouped by the subsystem or pathway that their identifiers have in BiGG, VMH, KEGG or MetaCyc, so a group may be only a fragment of its pathway.

1. Potassium transport out via proton antiport (Kt3r)
   H+ [extracellular space] + Potassium [cytosol] => H+ [cytosol] + Potassium [extracellular space]
   Genes: k141_42_383

2. Nitrite transport, extracellular (NARK)
   Nitrite [cytosol] <=> Nitrite [extracellular space]
   Genes: k141_13_169

3. Cation Diffusion Facilitator (Cdf) Tcdb:2.A.4.2.3 (r2465_1)
   Zinc [extracellular space] => Zinc [cytosol]
   Genes: k141_12_86 or k141_27_33 or k141_27_445 or k141_2_57